# Metabolic pathways - Sphingobacterium multivorum (part 3 of 7)
KEGG pathway smui01100
Organism: Sphingobacterium multivorum (Prokaryotes > Bacteria > Bacteroidota > Sphingobacterium)
The steps and any description are KEGG's general ones. This genome's genes are matched to them by orthology.

[Leucine biosynthesis, 2-oxoisovalerate => 2-oxoisocaproate (module M00432, complete in this genome)]
2. alpha-Isopropylmalate => (2R,3S)-3-Isopropylmalate. alpha-Isopropylmalate <=> 2-Isopropylmaleate + H2O (R03968, EC 4.2.1.33). Catalysed by 3-isopropylmalate/(R)-2-methylmalate dehydratase large subunit: leuC (I6J00_14240); 3-isopropylmalate/(R)-2-methylmalate dehydratase small subunit: leuD (I6J00_14245). Then: (2R,3S)-3-Isopropylmalate <=> 2-Isopropylmaleate + H2O (R04001, EC 4.2.1.33). Catalysed by 3-isopropylmalate/(R)-2-methylmalate dehydratase large subunit: leuC; 3-isopropylmalate/(R)-2-methylmalate dehydratase small subunit: leuD.
3. (2R,3S)-3-Isopropylmalate <=> 4-Methyl-2-oxopentanoate. (2R,3S)-3-Isopropylmalate + NAD+ <=> (2S)-2-Isopropyl-3-oxosuccinate + NADH + H+ (R04426, EC 1.1.1.85). Catalysed by 3-isopropylmalate dehydrogenase: leuB (I6J00_14255). Then: 4-Methyl-2-oxopentanoate + CO2 <=> (2S)-2-Isopropyl-3-oxosuccinate (R01652). Non-enzymatic.

[Fatty acid biosynthesis, initiation (module M00082, complete in this genome)]
1. Acetyl-CoA <=> Malonyl-CoA. ATP + Acetyl-CoA + HCO3- <=> ADP + Orthophosphate + Malonyl-CoA (R00742, EC 6.4.1.2). Catalysed by acetyl-CoA carboxylase, biotin carboxylase subunit: accC (I6J00_21225); acetyl-CoA carboxylase carboxyl transferase subunit alpha: I6J00_12015; acetyl-CoA carboxylase carboxyl transferase subunit beta: I6J00_20705; acetyl-CoA carboxylase biotin carboxyl carrier protein: accB (I6J00_21230).
2. Malonyl-CoA <=> Malonyl-[acyl-carrier protein]. Malonyl-CoA + Acyl-carrier protein <=> CoA + Malonyl-[acyl-carrier protein] (R01626, EC 2.3.1.39). Catalysed by [acyl-carrier-protein] S-malonyltransferase: fabD (I6J00_15850).
3. From the substrate of step 1: Acetyl-CoA <=> Acetyl-[acyl-carrier protein]. Reaction R01624. No gene is listed for this step.
4. Acetyl-[acyl-carrier protein] + Malonyl-[acyl-carrier protein] <=> Acetoacetyl-[acp]. Reaction R04355 (I6J00_00960, fabF), as in step 1 of module M00083.
* Alternative to steps 3-4: Acetyl-CoA + Malonyl-[acyl-carrier protein] <=> Acetoacetyl-[acp]. Acetyl-CoA + Malonyl-[acyl-carrier protein] <=> Acetoacetyl-[acp] + CoA + CO2 (R10707, EC 2.3.1.180). Catalysed by 3-oxoacyl-[acyl-carrier-protein] synthase III: I6J00_02255, I6J00_08295, I6J00_13180, I6J00_21235, I6J00_21915.

[dTDP-L-Rha biosynthesis, Glc-1P => dTDP-L-Rha (module M00793, complete in this genome)]
1. D-Glucose 1-phosphate <=> dTDP-glucose. dTTP + D-Glucose 1-phosphate <=> Diphosphate + dTDP-glucose (R02328, EC 2.7.7.24). Catalysed by glucose-1-phosphate thymidylyltransferase: rfbA (I6J00_17835).
2. dTDP-glucose <=> dTDP-4-oxo-6-deoxy-D-glucose. dTDP-glucose <=> dTDP-4-oxo-6-deoxy-D-glucose + H2O (R06513, EC 4.2.1.46). Catalysed by dTDP-glucose 4,6-dehydratase: rfbB (I6J00_17820), I6J00_18940.
3. dTDP-4-oxo-6-deoxy-D-glucose <=> dTDP-4-dehydro-beta-L-rhamnose (R06514, EC 5.1.3.13). Catalysed by dTDP-4-dehydrorhamnose 3,5-epimerase: rfbC (I6J00_17825).
4. dTDP-4-dehydro-beta-L-rhamnose <=> dTDP-L-rhamnose. dTDP-L-rhamnose + NADP+ <=> dTDP-4-dehydro-beta-L-rhamnose + NADPH + H+ (R02777, EC 1.1.1.133). Catalysed by dTDP-4-dehydrorhamnose reductase: rfbD (I6J00_17830), I6J00_21085.

[Glycogen biosynthesis, glucose-1P => glycogen/starch (module M00854, complete in this genome)]
1. D-Glucose 1-phosphate <=> UDP-glucose. UTP + D-Glucose 1-phosphate <=> Diphosphate + UDP-glucose (R00289, EC 2.7.7.9). Catalysed by UTP--glucose-1-phosphate uridylyltransferase: I6J00_16570.
2. UDP-glucose <=> Amylose. Reaction R00292. No gene is listed for this step.
3. From the substrate of step 1: D-Glucose 1-phosphate <=> ADP-glucose. ATP + D-Glucose 1-phosphate <=> Diphosphate + ADP-glucose (R00948, EC 2.7.7.27). Catalysed by glucose-1-phosphate adenylyltransferase: I6J00_00545, I6J00_00725.
4. ADP-glucose <=> Amylose. ADP-glucose + Amylose <=> ADP + Amylose (R02421, EC 2.4.1.21). Catalysed by starch synthase: I6J00_00540, I6J00_14080.
5. Amylose <=> Starch (R02110, EC 2.4.1.18). Catalysed by 1,4-alpha-glucan branching enzyme: glgB (I6J00_00535).

[Lipoic acid biosynthesis, plants and bacteria, octanoyl-ACP => dihydrolipoyl-E2/H (module M00881, complete in this genome)]
1. Octanoyl-[acp] <=> [Lipoyl-carrier protein E2]-N6-octanoyl-L-lysine. Octanoyl-[acp] + Lipoyl-carrier protein E2 <=> [Lipoyl-carrier protein E2]-N6-octanoyl-L-lysine + Acyl-carrier protein (R12427, EC 2.3.1.181). Catalysed by lipoyl(octanoyl) transferase: lipB (I6J00_15055).
2. [Lipoyl-carrier protein E2]-N6-octanoyl-L-lysine <=> Enzyme N6-(dihydrolipoyl)lysine. [Lipoyl-carrier protein E2]-N6-octanoyl-L-lysine + [Fe-S] cluster scaffold protein carrying a [4Fe-4S]2+ cluster + 2 S-Adenosyl-L-methionine + 2 Reduced [2Fe-2S] ferredoxin + 8 H+ <=> Enzyme N6-(dihydrolipoyl)lysine + [Fe-S] cluster scaffold protein + 2 Hydrogen sulfide + 4 Fe2+ + 2 L-Methionine + 2 5'-Deoxyadenosine + 2 Oxidized [2Fe-2S] ferredoxin (R12423, EC 2.8.1.8). Catalysed by lipoyl synthase: lipA (I6J00_20025).
3. From the substrate of step 1: Octanoyl-[acp] <=> [Glycine cleavage system H]-N6-octanoyl-L-lysine. Octanoyl-[acp] + Glycine cleavage system H <=> [Glycine cleavage system H]-N6-octanoyl-L-lysine + Acyl-carrier protein (R12428, EC 2.3.1.181). Catalysed by lipoyl(octanoyl) transferase: lipB.
4. [Glycine cleavage system H]-N6-octanoyl-L-lysine <=> Dihydrolipoylprotein. [Glycine cleavage system H]-N6-octanoyl-L-lysine + [Fe-S] cluster scaffold protein carrying a [4Fe-4S]2+ cluster + 2 S-Adenosyl-L-methionine + 2 Reduced [2Fe-2S] ferredoxin + 8 H+ <=> Dihydrolipoylprotein + [Fe-S] cluster scaffold protein + 2 Hydrogen sulfide + 4 Fe2+ + 2 L-Methionine + 2 5'-Deoxyadenosine + 2 Oxidized [2Fe-2S] ferredoxin (R12424, EC 2.8.1.8). Catalysed by lipoyl synthase: lipA.

[Proline metabolism (module M00972, complete in this genome)]
1. L-Ornithine <=> L-Glutamate 5-semialdehyde. L-Ornithine + 2-Oxoglutarate <=> L-Glutamate 5-semialdehyde + L-Glutamate (R00667, EC 2.6.1.13). Catalysed by ornithine--oxo-acid transaminase: rocD (I6J00_04340).
2. L-Glutamate 5-semialdehyde <=> (S)-1-Pyrroline-5-carboxylate. L-Glutamate 5-semialdehyde <=> (S)-1-Pyrroline-5-carboxylate + H2O (R03314). Non-enzymatic.
3. (S)-1-Pyrroline-5-carboxylate <=> L-Proline. L-Proline + NAD+ <=> (S)-1-Pyrroline-5-carboxylate + NADH + H+ (R01248, EC 1.5.1.2). Catalysed by pyrroline-5-carboxylate reductase: proC (I6J00_19615). Alternatively: L-Proline + NADP+ <=> (S)-1-Pyrroline-5-carboxylate + NADPH + H+ (R01251, EC 1.5.1.2). Catalysed by pyrroline-5-carboxylate reductase: proC.
4. L-Proline <=> (S)-1-Pyrroline-5-carboxylate. L-Proline + Quinone <=> (S)-1-Pyrroline-5-carboxylate + Hydroquinone (R01253, EC 1.5.5.2). Catalysed by proline dehydrogenase: I6J00_00820.

[Thiamine salvage pathway, HMP/HET => TMP (module M00899, complete in this genome)]
1. 5-(2-Hydroxyethyl)-4-methylthiazole <=> 4-Methyl-5-(2-phosphooxyethyl)thiazole. ATP + 5-(2-Hydroxyethyl)-4-methylthiazole <=> ADP + 4-Methyl-5-(2-phosphooxyethyl)thiazole (R04448, EC 2.7.1.50). Catalysed by hydroxyethylthiazole kinase: thiM (I6J00_08620).
2. New starting compound: 4-Amino-5-hydroxymethyl-2-methylpyrimidine <=> 4-Amino-2-methyl-5-(phosphooxymethyl)pyrimidine. ATP + 4-Amino-5-hydroxymethyl-2-methylpyrimidine <=> ADP + 4-Amino-2-methyl-5-(phosphooxymethyl)pyrimidine (R03471, EC 2.7.1.49). Catalysed by hydroxymethylpyrimidine/phosphomethylpyrimidine kinase: thiD (I6J00_08630).
3. 4-Amino-2-methyl-5-(phosphooxymethyl)pyrimidine <=> 4-Amino-5-hydroxymethyl-2-methylpyrimidine diphosphate. ATP + 4-Amino-2-methyl-5-(phosphooxymethyl)pyrimidine <=> ADP + 4-Amino-5-hydroxymethyl-2-methylpyrimidine diphosphate (R04509, EC 2.7.4.7). Catalysed by hydroxymethylpyrimidine/phosphomethylpyrimidine kinase: thiD.
4. 4-Amino-5-hydroxymethyl-2-methylpyrimidine diphosphate + 4-Methyl-5-(2-phosphooxyethyl)thiazole <=> Thiamin monophosphate. 4-Amino-5-hydroxymethyl-2-methylpyrimidine diphosphate + 4-Methyl-5-(2-phosphooxyethyl)thiazole <=> Diphosphate + Thiamin monophosphate (R03223, EC 2.5.1.3). Catalysed by thiamine-phosphate pyrophosphorylase: I6J00_06545, thiE (I6J00_06550), thiE (I6J00_08625).

[C10-C20 isoprenoid biosynthesis, bacteria (module M00364, complete in this genome)]
1. Dimethylallyl diphosphate + Isopentenyl diphosphate <=> Geranyl diphosphate. Dimethylallyl diphosphate + Isopentenyl diphosphate <=> Diphosphate + Geranyl diphosphate (R01658, EC 2.5.1.1). Catalysed by geranylgeranyl diphosphate synthase, type II: I6J00_13795.
2. Geranyl diphosphate + Isopentenyl diphosphate <=> trans,trans-Farnesyl diphosphate. Geranyl diphosphate + Isopentenyl diphosphate <=> Diphosphate + trans,trans-Farnesyl diphosphate (R02003, EC 2.5.1.10). Catalysed by geranylgeranyl diphosphate synthase, type II: I6J00_13795.
3. trans,trans-Farnesyl diphosphate + Isopentenyl diphosphate <=> Geranylgeranyl diphosphate. trans,trans-Farnesyl diphosphate + Isopentenyl diphosphate <=> Diphosphate + Geranylgeranyl diphosphate (R02061, EC 2.5.1.29). Catalysed by geranylgeranyl diphosphate synthase, type II: I6J00_13795.

[Proline biosynthesis, glutamate => proline (module M00015, complete in this genome)]
1. L-Glutamate <=> L-Glutamyl 5-phosphate. ATP + L-Glutamate <=> ADP + L-Glutamyl 5-phosphate (R00239, EC 2.7.2.11). Catalysed by glutamate 5-kinase: proB (I6J00_20075).
2. L-Glutamyl 5-phosphate <=> L-Glutamate 5-semialdehyde. L-Glutamate 5-semialdehyde + Orthophosphate + NADP+ <=> L-Glutamyl 5-phosphate + NADPH + H+ (R03313, EC 1.2.1.41). Catalysed by glutamate-5-semialdehyde dehydrogenase: I6J00_20080.
3. L-Glutamate 5-semialdehyde <=> (S)-1-Pyrroline-5-carboxylate. L-Glutamate 5-semialdehyde <=> (S)-1-Pyrroline-5-carboxylate + H2O (R03314). Non-enzymatic.
4. (S)-1-Pyrroline-5-carboxylate <=> L-Proline. Reaction R01251 (proC), as in step 3 of module M00972.

[Phosphatidylethanolamine (PE) biosynthesis, PA => PS => PE (module M00093, complete in this genome)]
1. Phosphatidate <=> CDP-diacylglycerol. CTP + Phosphatidate <=> Diphosphate + CDP-diacylglycerol (R01799, EC 2.7.7.41). Catalysed by phosphatidate cytidylyltransferase: I6J00_16820, I6J00_19230.
2. CDP-diacylglycerol <=> Phosphatidylserine. CDP-diacylglycerol + L-Serine <=> CMP + Phosphatidylserine (R01800, EC 2.7.8.8). Catalysed by CDP-diacylglycerol---serine O-phosphatidyltransferase: pssA (I6J00_25135).
3. Phosphatidylserine <=> Phosphatidylethanolamine. Phosphatidylserine <=> Phosphatidylethanolamine + CO2 (R02055, EC 4.1.1.65). Catalysed by phosphatidylserine decarboxylase: I6J00_15950.

[GDP-Man biosynthesis, Fru-6P => GDP-Man (module M01000, complete in this genome)]
1. D-Fructose 6-phosphate <=> D-Mannose 6-phosphate. D-Mannose 6-phosphate <=> D-Fructose 6-phosphate (R00772, EC 5.3.1.8). Catalysed by mannose-6-phosphate isomerase: I6J00_13230.
2. D-Mannose 6-phosphate <=> D-Mannose 1-phosphate (R01818, EC 5.4.2.8). Catalysed by phosphomannomutase: glmM (I6J00_11335).
3. D-Mannose 1-phosphate <=> GDP-mannose. GTP + D-Mannose 1-phosphate <=> Diphosphate + GDP-mannose (R00885, EC 2.7.7.13). Catalysed by mannose-1-phosphate guanylyltransferase: I6J00_17810.

[Cysteine biosynthesis, serine => cysteine (module M00021, complete in this genome)]
1. L-Serine <=> O-Acetyl-L-serine. L-Serine + Acetyl-CoA <=> O-Acetyl-L-serine + CoA (R00586, EC 2.3.1.30). Catalysed by serine O-acetyltransferase: I6J00_21840.
2. O-Acetyl-L-serine + Hydrogen sulfide <=> L-Cysteine. O-Acetyl-L-serine + Hydrogen sulfide <=> L-Cysteine + Acetate (R00897, EC 2.5.1.47). Catalysed by cysteine synthase: I6J00_00505.

[GDP-L-Fuc biosynthesis, GDP-Man => GDP-L-Fuc (module M01016, complete in this genome)]
1. GDP-mannose <=> GDP-4-dehydro-6-deoxy-D-mannose. GDP-mannose <=> GDP-4-dehydro-6-deoxy-D-mannose + H2O (R00888, EC 4.2.1.47). Catalysed by GDPmannose 4,6-dehydratase: gmd (I6J00_19695).
2. GDP-4-dehydro-6-deoxy-D-mannose <=> GDP-L-fucose. GDP-L-fucose + NADP+ <=> GDP-4-dehydro-6-deoxy-D-mannose + NADPH + H+ (R05692, EC 1.1.1.271). Catalysed by GDP-L-fucose synthase: I6J00_15375.

[beta-Oxidation (module M00087, partly present)]
1. Palmitoyl-CoA <=> trans-Hexadec-2-enoyl-CoA. Reaction R01279. No gene is listed for this step.
2. trans-Hexadec-2-enoyl-CoA <=> (S)-3-Hydroxyhexadecanoyl-CoA. (S)-3-Hydroxyhexadecanoyl-CoA <=> trans-Hexadec-2-enoyl-CoA + H2O (R04738, EC 4.2.1.17). Catalysed by 3-hydroxyacyl-CoA dehydrogenase / enoyl-CoA hydratase / 3-hydroxybutyryl-CoA epimerase: I6J00_06680.
3. (S)-3-Hydroxyhexadecanoyl-CoA <=> 3-Oxopalmitoyl-CoA. (S)-3-Hydroxyhexadecanoyl-CoA + NAD+ <=> 3-Oxopalmitoyl-CoA + NADH + H+ (R04737, EC 1.1.1.35). Catalysed by 3-hydroxyacyl-CoA dehydrogenase: I6J00_11000; 3-hydroxyacyl-CoA dehydrogenase / enoyl-CoA hydratase / 3-hydroxybutyryl-CoA epimerase: I6J00_06680; 3-hydroxyacyl-CoA dehydrogenase: I6J00_14625.
4. 3-Oxopalmitoyl-CoA <=> Tetradecanoyl-CoA + Acetyl-CoA. Tetradecanoyl-CoA + Acetyl-CoA <=> CoA + 3-Oxopalmitoyl-CoA (R03991, EC 2.3.1.16). Catalysed by acetyl-CoA acyltransferase: I6J00_14620.
5. Tetradecanoyl-CoA <=> trans-Tetradec-2-enoyl-CoA. Reaction R03990. No gene is listed for this step.
6. trans-Tetradec-2-enoyl-CoA <=> (S)-3-Hydroxytetradecanoyl-CoA. (S)-3-Hydroxytetradecanoyl-CoA <=> trans-Tetradec-2-enoyl-CoA + H2O (R04740, EC 4.2.1.17). Catalysed by 3-hydroxyacyl-CoA dehydrogenase / enoyl-CoA hydratase / 3-hydroxybutyryl-CoA epimerase: I6J00_06680.
7. (S)-3-Hydroxytetradecanoyl-CoA <=> 3-Oxotetradecanoyl-CoA. (S)-3-Hydroxytetradecanoyl-CoA + NAD+ <=> 3-Oxotetradecanoyl-CoA + NADH (R04739, EC 1.1.1.35). Catalysed by 3-hydroxyacyl-CoA dehydrogenase: I6J00_11000; 3-hydroxyacyl-CoA dehydrogenase / enoyl-CoA hydratase / 3-hydroxybutyryl-CoA epimerase: I6J00_06680; 3-hydroxyacyl-CoA dehydrogenase: I6J00_14625.
8. 3-Oxotetradecanoyl-CoA <=> Lauroyl-CoA + Acetyl-CoA. Lauroyl-CoA + Acetyl-CoA <=> CoA + 3-Oxotetradecanoyl-CoA (R03858, EC 2.3.1.16). Catalysed by acetyl-CoA acyltransferase: I6J00_14620.
9. Lauroyl-CoA <=> 2-trans-Dodecenoyl-CoA. Reaction R03857. No gene is listed for this step.
10. 2-trans-Dodecenoyl-CoA <=> (S)-3-Hydroxydodecanoyl-CoA. (S)-3-Hydroxydodecanoyl-CoA <=> 2-trans-Dodecenoyl-CoA + H2O (R04170, EC 4.2.1.17). Catalysed by 3-hydroxyacyl-CoA dehydrogenase / enoyl-CoA hydratase / 3-hydroxybutyryl-CoA epimerase: I6J00_06680.
11. (S)-3-Hydroxydodecanoyl-CoA <=> 3-Oxododecanoyl-CoA. (S)-3-Hydroxydodecanoyl-CoA + NAD+ <=> 3-Oxododecanoyl-CoA + NADH + H+ (R04741, EC 1.1.1.35). Catalysed by 3-hydroxyacyl-CoA dehydrogenase: I6J00_11000; 3-hydroxyacyl-CoA dehydrogenase / enoyl-CoA hydratase / 3-hydroxybutyryl-CoA epimerase: I6J00_06680; 3-hydroxyacyl-CoA dehydrogenase: I6J00_14625.
12. 3-Oxododecanoyl-CoA <=> Decanoyl-CoA + Acetyl-CoA. Decanoyl-CoA + Acetyl-CoA <=> CoA + 3-Oxododecanoyl-CoA (R04742, EC 2.3.1.16). Catalysed by acetyl-CoA acyltransferase: I6J00_14620.
13. Decanoyl-CoA <=> trans-Dec-2-enoyl-CoA. Reaction R04754. No gene is listed for this step.
14. trans-Dec-2-enoyl-CoA <=> (S)-Hydroxydecanoyl-CoA. (S)-Hydroxydecanoyl-CoA <=> trans-Dec-2-enoyl-CoA + H2O (R04744, EC 4.2.1.17). Catalysed by 3-hydroxyacyl-CoA dehydrogenase / enoyl-CoA hydratase / 3-hydroxybutyryl-CoA epimerase: I6J00_06680.
15. (S)-Hydroxydecanoyl-CoA <=> 3-Oxodecanoyl-CoA. (S)-Hydroxydecanoyl-CoA + NAD+ <=> 3-Oxodecanoyl-CoA + NADH + H+ (R04743, EC 1.1.1.35). Catalysed by 3-hydroxyacyl-CoA dehydrogenase: I6J00_11000; 3-hydroxyacyl-CoA dehydrogenase: I6J00_14625.
16. 3-Oxodecanoyl-CoA <=> Octanoyl-CoA + Acetyl-CoA. Octanoyl-CoA + Acetyl-CoA <=> CoA + 3-Oxodecanoyl-CoA (R03778, EC 2.3.1.16). Catalysed by acetyl-CoA acyltransferase: I6J00_14620.
17. Octanoyl-CoA <=> trans-Oct-2-enoyl-CoA. Reaction R03777. No gene is listed for this step.
18. trans-Oct-2-enoyl-CoA <=> (S)-3-Hydroxyoctanoyl-CoA. (S)-3-Hydroxyoctanoyl-CoA <=> trans-Oct-2-enoyl-CoA + H2O (R04746, EC 4.2.1.17). Catalysed by 3-hydroxyacyl-CoA dehydrogenase / enoyl-CoA hydratase / 3-hydroxybutyryl-CoA epimerase: I6J00_06680.
19. (S)-3-Hydroxyoctanoyl-CoA <=> 3-Oxooctanoyl-CoA. (S)-3-Hydroxyoctanoyl-CoA + NAD+ <=> 3-Oxooctanoyl-CoA + NADH + H+ (R04745, EC 1.1.1.35). Catalysed by 3-hydroxyacyl-CoA dehydrogenase: I6J00_11000; 3-hydroxyacyl-CoA dehydrogenase / enoyl-CoA hydratase / 3-hydroxybutyryl-CoA epimerase: I6J00_06680; 3-hydroxyacyl-CoA dehydrogenase: I6J00_14625.
20. 3-Oxooctanoyl-CoA <=> Hexanoyl-CoA + Acetyl-CoA. Hexanoyl-CoA + Acetyl-CoA <=> CoA + 3-Oxooctanoyl-CoA (R04747, EC 2.3.1.16). Catalysed by acetyl-CoA acyltransferase: I6J00_14620.
21. Hexanoyl-CoA <=> trans-Hex-2-enoyl-CoA. Reaction R04751. No gene is listed for this step.
22. trans-Hex-2-enoyl-CoA <=> (S)-Hydroxyhexanoyl-CoA. (S)-Hydroxyhexanoyl-CoA <=> trans-Hex-2-enoyl-CoA + H2O (R04749, EC 4.2.1.17). Catalysed by 3-hydroxyacyl-CoA dehydrogenase / enoyl-CoA hydratase / 3-hydroxybutyryl-CoA epimerase: I6J00_06680.
23. (S)-Hydroxyhexanoyl-CoA <=> 3-Oxohexanoyl-CoA. (S)-Hydroxyhexanoyl-CoA + NAD+ <=> 3-Oxohexanoyl-CoA + NADH + H+ (R04748, EC 1.1.1.35). Catalysed by 3-hydroxyacyl-CoA dehydrogenase: I6J00_11000; 3-hydroxyacyl-CoA dehydrogenase / enoyl-CoA hydratase / 3-hydroxybutyryl-CoA epimerase: I6J00_06680; 3-hydroxyacyl-CoA dehydrogenase: I6J00_14625.
24. 3-Oxohexanoyl-CoA <=> Butanoyl-CoA + Acetyl-CoA. Acetyl-CoA + Butanoyl-CoA <=> CoA + 3-Oxohexanoyl-CoA (R01177, EC 2.3.1.16, 2.3.1.9). Catalysed by acetyl-CoA C-acetyltransferase: I6J00_06670; acetyl-CoA acyltransferase: I6J00_14620.
25. Butanoyl-CoA <=> Crotonoyl-CoA. Reaction R01175. No gene is listed for this step.
26. Crotonoyl-CoA <=> (S)-3-Hydroxybutanoyl-CoA. (S)-3-Hydroxybutanoyl-CoA <=> Crotonoyl-CoA + H2O (R03026, EC 4.2.1.150, 4.2.1.17). Catalysed by short-chain-enoyl-CoA hydratase: I6J00_15685; 3-hydroxyacyl-CoA dehydrogenase / enoyl-CoA hydratase / 3-hydroxybutyryl-CoA epimerase: I6J00_06680.
27. (S)-3-Hydroxybutanoyl-CoA <=> Acetoacetyl-CoA. (S)-3-Hydroxybutanoyl-CoA + NAD+ <=> Acetoacetyl-CoA + NADH + H+ (R01975, EC 1.1.1.35). Catalysed by 3-hydroxyacyl-CoA dehydrogenase: I6J00_11000; 3-hydroxyacyl-CoA dehydrogenase / enoyl-CoA hydratase / 3-hydroxybutyryl-CoA epimerase: I6J00_06680; 3-hydroxyacyl-CoA dehydrogenase: I6J00_14625.
28. Acetoacetyl-CoA <=> Acetyl-CoA. 2 Acetyl-CoA <=> CoA + Acetoacetyl-CoA (R00238, EC 2.3.1.16, 2.3.1.9). Catalysed by acetyl-CoA C-acetyltransferase: I6J00_06670; acetyl-CoA acyltransferase: I6J00_14620.

[KDO2-lipid A biosynthesis, Raetz pathway, LpxL-LpxM type (module M00060, partly present)]
1. UDP-N-acetyl-alpha-D-glucosamine <=> UDP-3-O-(3-hydroxytetradecanoyl)-N-acetylglucosamine. (3R)-3-Hydroxytetradecanoyl-[acyl-carrier protein] + UDP-N-acetyl-alpha-D-glucosamine <=> Acyl-carrier protein + UDP-3-O-(3-hydroxytetradecanoyl)-N-acetylglucosamine (R04567, EC 2.3.1.129). Catalysed by UDP-N-acetylglucosamine acyltransferase: lpxA (I6J00_18905).
2. UDP-3-O-(3-hydroxytetradecanoyl)-N-acetylglucosamine <=> UDP-3-O-(3-hydroxytetradecanoyl)-D-glucosamine. UDP-3-O-(3-hydroxytetradecanoyl)-N-acetylglucosamine + H2O <=> UDP-3-O-(3-hydroxytetradecanoyl)-D-glucosamine + Acetate (R04587, EC 3.5.1.108). Catalysed by UDP-3-O-[3-hydroxymyristoyl] N-acetylglucosamine deacetylase / 3-hydroxyacyl-[acyl-carrier-protein] dehydratase: I6J00_18900.
3. UDP-3-O-(3-hydroxytetradecanoyl)-D-glucosamine <=> UDP-2,3-bis(3-hydroxytetradecanoyl)glucosamine. UDP-3-O-(3-hydroxytetradecanoyl)-D-glucosamine + (3R)-3-Hydroxytetradecanoyl-[acyl-carrier protein] <=> UDP-2,3-bis(3-hydroxytetradecanoyl)glucosamine + Acyl-carrier protein (R04550, EC 2.3.1.191). Catalysed by UDP-3-O-[3-hydroxymyristoyl] glucosamine N-acyltransferase: lpxD (I6J00_18895).
4. UDP-2,3-bis(3-hydroxytetradecanoyl)glucosamine <=> Lipid X. UDP-2,3-bis(3-hydroxytetradecanoyl)glucosamine + H2O <=> UMP + Lipid X (R04549, EC 3.6.1.54). Catalysed by UDP-2,3-diacylglucosamine hydrolase: I6J00_20160.
5. UDP-2,3-bis(3-hydroxytetradecanoyl)glucosamine + Lipid X <=> Lipid A disaccharide. UDP-2,3-bis(3-hydroxytetradecanoyl)glucosamine + Lipid X <=> UDP + Lipid A disaccharide (R04606, EC 2.4.1.182). Catalysed by lipid-A-disaccharide synthase: lpxB (I6J00_08005).
6. Lipid A disaccharide <=> 2,3,2'3'-Tetrakis(3-hydroxytetradecanoyl)-D-glucosaminyl-1,6-beta-D-glucosamine 1,4'-bisphosphate. ATP + Lipid A disaccharide <=> ADP + 2,3,2'3'-Tetrakis(3-hydroxytetradecanoyl)-D-glucosaminyl-1,6-beta-D-glucosamine 1,4'-bisphosphate (R04657, EC 2.7.1.130). Catalysed by tetraacyldisaccharide 4'-kinase: lpxK (I6J00_16935).
7. 2,3,2'3'-Tetrakis(3-hydroxytetradecanoyl)-D-glucosaminyl-1,6-beta-D-glucosamine 1,4'-bisphosphate <=> 3-Deoxy-D-manno-octulosonyl-lipid IV(A). 2,3,2'3'-Tetrakis(3-hydroxytetradecanoyl)-D-glucosaminyl-1,6-beta-D-glucosamine 1,4'-bisphosphate + CMP-3-deoxy-D-manno-octulosonate <=> 3-Deoxy-D-manno-octulosonyl-lipid IV(A) + CMP (R04658, EC 2.4.99.12). Catalysed by 3-deoxy-D-manno-octulosonic-acid transferase: I6J00_18945.
8. 3-Deoxy-D-manno-octulosonyl-lipid IV(A) <=> KDO2-lipid IVA. 3-Deoxy-D-manno-octulosonyl-lipid IV(A) + CMP-3-deoxy-D-manno-octulosonate <=> KDO2-lipid IVA + CMP (R05074, EC 2.4.99.13). Catalysed by 3-deoxy-D-manno-octulosonic-acid transferase: I6J00_18945.
9. KDO2-lipid IVA <=> Lauroyl-KDO2-lipid IV(A). Dodecanoyl-[acyl-carrier protein] + KDO2-lipid IVA <=> Lauroyl-KDO2-lipid IV(A) + Acyl-carrier protein (R05146, EC 2.3.1.241). Catalysed by Kdo2-lipid IVA lauroyltransferase/acyltransferase: I6J00_11915.
10. Lauroyl-KDO2-lipid IV(A) <=> KDO2-lipid A. Reaction R05075. No gene is listed for this step.

[Lysine biosynthesis, succinyl-DAP pathway, aspartate => lysine (module M00016, partly present)]
1. L-Aspartate <=> 4-Phospho-L-aspartate. Reaction R00480 (I6J00_00390, I6J00_03430, thrA), as in step 1 of module M00527.
2. 4-Phospho-L-aspartate <=> L-Aspartate 4-semialdehyde. Reaction R02291 (I6J00_15295), as in step 2 of module M00527.
3. L-Aspartate 4-semialdehyde <=> (2S,4S)-4-Hydroxy-2,3,4,5-tetrahydrodipicolinate. Reaction R10147 (I6J00_11930), as in step 3 of module M00527.
4. (2S,4S)-4-Hydroxy-2,3,4,5-tetrahydrodipicolinate <=> 2,3,4,5-Tetrahydrodipicolinate. Reaction R04198 (I6J00_06905, dapB), as in step 4 of module M00527. Alternatively: Reaction R04199 (I6J00_06905, dapB), as in step 4 of module M00527.
5. 2,3,4,5-Tetrahydrodipicolinate <=> N-Succinyl-2-L-amino-6-oxoheptanedioate. Succinyl-CoA + 2,3,4,5-Tetrahydrodipicolinate + H2O <=> CoA + N-Succinyl-2-L-amino-6-oxoheptanedioate (R04365, EC 2.3.1.117). Catalysed by 2,3,4,5-tetrahydropyridine-2,6-dicarboxylate N-succinyltransferase: I6J00_18540.
6. N-Succinyl-2-L-amino-6-oxoheptanedioate <=> N-Succinyl-LL-2,6-diaminoheptanedioate. N-Succinyl-LL-2,6-diaminoheptanedioate + 2-Oxoglutarate <=> N-Succinyl-2-L-amino-6-oxoheptanedioate + L-Glutamate (R04475, EC 2.6.1.17). Catalysed by acetylornithine/N-succinyldiaminopimelate aminotransferase: I6J00_19600, I6J00_21925.
7. N-Succinyl-LL-2,6-diaminoheptanedioate <=> LL-2,6-Diaminoheptanedioate. Reaction R02734. No gene is listed for this step.
8. LL-2,6-Diaminoheptanedioate <=> meso-2,6-Diaminoheptanedioate. Reaction R02735 (I6J00_14815), as in step 6 of module M00527.
9. meso-2,6-Diaminoheptanedioate <=> L-Lysine. Reaction R00451 (lysA), as in step 7 of module M00527.

[Methionine biosynthesis, aspartate => homoserine => methionine (module M00017, partly present)]
1. L-Aspartate <=> 4-Phospho-L-aspartate. Reaction R00480 (I6J00_00390, I6J00_03430, thrA), as in step 1 of module M00527.
2. 4-Phospho-L-aspartate <=> L-Aspartate 4-semialdehyde. Reaction R02291 (I6J00_15295), as in step 2 of module M00527.
3. L-Aspartate 4-semialdehyde <=> L-Homoserine. Reaction R01773 (I6J00_06775, thrA), as in step 3 of module M00018. Alternatively: Reaction R01775 (I6J00_06775, thrA), as in step 3 of module M00018.
4. L-Homoserine <=> O-Succinyl-L-homoserine. Succinyl-CoA + L-Homoserine <=> CoA + O-Succinyl-L-homoserine (R01777, EC 2.3.1.46). Catalysed by homoserine O-acetyltransferase/O-succinyltransferase: metX (I6J00_06770); homoserine O-succinyltransferase/O-acetyltransferase: metA (I6J00_03880).
5. O-Succinyl-L-homoserine <=> L-Cystathionine. Reaction R03260. No gene is listed for this step.
6. From the product of step 3: L-Homoserine <=> O-Phospho-L-homoserine. Reaction R01771 (I6J00_12995), as in step 4 of module M00018.
7. O-Phospho-L-homoserine <=> L-Cystathionine. Reaction R13363. No gene is listed for this step.
8. L-Cystathionine <=> L-Homocysteine. L-Cystathionine + H2O <=> L-Homocysteine + Ammonia + Pyruvate (R01286, EC 4.4.1.13). Catalysed by cysteine-S-conjugate beta-lyase: I6J00_00585.
9. L-Homocysteine <=> L-Methionine. 5-Methyltetrahydropteroyltri-L-glutamate + L-Homocysteine <=> Tetrahydropteroyltri-L-glutamate + L-Methionine (R04405, EC 2.1.1.14). Catalysed by 5-methyltetrahydropteroyltriglutamate--homocysteine methyltransferase: metE (I6J00_19320).

[Pimeloyl-ACP biosynthesis, BioC-BioH pathway, malonyl-ACP => pimeloyl-ACP (module M00572, partly present)]
1. Malonyl-[acyl-carrier protein] <=> Malonyl-[acp] methyl ester. S-Adenosyl-L-methionine + Malonyl-[acyl-carrier protein] <=> S-Adenosyl-L-homocysteine + Malonyl-[acp] methyl ester (R09543, EC 2.1.1.197). Catalysed by malonyl-CoA O-methyltransferase: bioC (I6J00_12465).
2. Malonyl-[acp] methyl ester <=> 3-Ketoglutaryl-[acp] methyl ester. Malonyl-[acp] methyl ester + Malonyl-[acyl-carrier protein] <=> 3-Ketoglutaryl-[acp] methyl ester + CO2 + Acyl-carrier protein (R10115, EC 2.3.1.179, 2.3.1.41). Catalysed by 3-oxoacyl-[acyl-carrier-protein] synthase I: I6J00_00960; 3-oxoacyl-[acyl-carrier-protein] synthase II: fabF.
3. 3-Ketoglutaryl-[acp] methyl ester <=> 3-Hydroxyglutaryl-[acp] methyl ester. 3-Ketoglutaryl-[acp] methyl ester + NADPH + H+ <=> 3-Hydroxyglutaryl-[acp] methyl ester + NADP+ (R10116, EC 1.1.1.100). Catalysed by 3-oxoacyl-[acyl-carrier protein] reductase: fabG, I6J00_12530.
4. 3-Hydroxyglutaryl-[acp] methyl ester <=> Enoylglutaryl-[acp] methyl ester. 3-Hydroxyglutaryl-[acp] methyl ester <=> Enoylglutaryl-[acp] methyl ester + H2O (R10117, EC 4.2.1.59). Catalysed by 3-hydroxyacyl-[acyl-carrier-protein] dehydratase: I6J00_00955.
5. Enoylglutaryl-[acp] methyl ester <=> Glutaryl-[acp] methyl ester. Reaction R10118. No gene is listed for this step.
6. Glutaryl-[acp] methyl ester <=> 3-Ketopimeloyl-[acp] methyl ester. Glutaryl-[acp] methyl ester + Malonyl-[acyl-carrier protein] <=> 3-Ketopimeloyl-[acp] methyl ester + CO2 + Acyl-carrier protein (R10119, EC 2.3.1.179, 2.3.1.41). Catalysed by 3-oxoacyl-[acyl-carrier-protein] synthase I: I6J00_00960; 3-oxoacyl-[acyl-carrier-protein] synthase II: fabF.
7. 3-Ketopimeloyl-[acp] methyl ester <=> 3-Hydroxypimeloyl-[acp] methyl ester. 3-Ketopimeloyl-[acp] methyl ester + NADPH + H+ <=> 3-Hydroxypimeloyl-[acp] methyl ester + NADP+ (R10120, EC 1.1.1.100). Catalysed by 3-oxoacyl-[acyl-carrier protein] reductase: fabG, I6J00_12530.
8. 3-Hydroxypimeloyl-[acp] methyl ester <=> Enoylpimeloyl-[acp] methyl ester. 3-Hydroxypimeloyl-[acp] methyl ester <=> Enoylpimeloyl-[acp] methyl ester + H2O (R10121, EC 4.2.1.59). Catalysed by 3-hydroxyacyl-[acyl-carrier-protein] dehydratase: I6J00_00955.
9. Enoylpimeloyl-[acp] methyl ester <=> Pimeloyl-[acyl-carrier protein] methyl ester. Reaction R10122. No gene is listed for this step.
10. Pimeloyl-[acyl-carrier protein] methyl ester <=> Pimeloyl-[acyl-carrier protein]. Reaction R09725. No gene is listed for this step.

[Siroheme biosynthesis, glutamyl-tRNA => siroheme (module M00846, partly present)]
1. L-Glutamyl-tRNA(Glu) <=> (S)-4-Amino-5-oxopentanoate. Reaction R04109 (hemA), as in step 2 of module M00121.
2. (S)-4-Amino-5-oxopentanoate <=> 5-Aminolevulinate. Reaction R02272 (I6J00_00075, hemL), as in step 3 of module M00121.
3. 5-Aminolevulinate <=> Porphobilinogen. Reaction R00036 (hemB), as in step 4 of module M00121.
4. Porphobilinogen <=> Hydroxymethylbilane. Reaction R00084 (hemC), as in step 5 of module M00121.
5. Hydroxymethylbilane <=> Uroporphyrinogen III. Reaction R03165 (I6J00_14755), as in step 6 of module M00121.
6. Uroporphyrinogen III <=> Precorrin 2. 2 S-Adenosyl-L-methionine + Uroporphyrinogen III <=> 2 S-Adenosyl-L-homocysteine + Precorrin 2 (R03194, EC 2.1.1.107). Catalysed by uroporphyrin-III C-methyltransferase: cobA (I6J00_03500), cobA (I6J00_23700).
7. Precorrin 2 <=> Sirohydrochlorin. Precorrin 2 + NAD+ <=> Sirohydrochlorin + NADH + H+ (R03947, EC 1.3.1.76). Catalysed by precorrin-2 dehydrogenase: I6J00_03495.
8. Sirohydrochlorin <=> Siroheme. Reaction R02864. No gene is listed for this step.

[Thiamine biosynthesis, prokaryotes, AIR (+ DXP/tyrosine) => TMP/TPP (module M00127, partly present)]
1. Sulfur-carrier protein <=> Adenylyl-[sulfur-carrier protein]. Reaction R07459. No gene is listed for this step.
2. Adenylyl-[sulfur-carrier protein] <=> Thiocarboxy-[sulfur-carrier protein]. Reaction R07461. No gene is listed for this step.
3. New starting compound: L-Tyrosine <=> Iminoglycine. L-Tyrosine + S-Adenosyl-L-methionine + Reduced acceptor <=> Iminoglycine + 4-Cresol + 5'-Deoxyadenosine + L-Methionine + Acceptor (R10246, EC 4.1.99.19). Catalysed by 2-iminoacetate synthase: thiH (I6J00_06560).
4. 1-Deoxy-D-xylulose 5-phosphate + Iminoglycine + Thiocarboxy-[sulfur-carrier protein] <=> 2-[(2R,5Z)-2-Carboxy-4-methylthiazol-5(2H)-ylidene]ethyl phosphate. 1-Deoxy-D-xylulose 5-phosphate + Iminoglycine + Thiocarboxy-[sulfur-carrier protein] <=> 2-[(2R,5Z)-2-Carboxy-4-methylthiazol-5(2H)-ylidene]ethyl phosphate + Sulfur-carrier protein + 2 H2O (R10247, EC 2.8.1.10). Catalysed by thiazole synthase: I6J00_06555.
5. 2-[(2R,5Z)-2-Carboxy-4-methylthiazol-5(2H)-ylidene]ethyl phosphate <=> 2-(2-Carboxy-4-methylthiazol-5-yl)ethyl phosphate. Reaction R09977. No gene is listed for this step.
6. New starting compound: Aminoimidazole ribotide <=> 4-Amino-2-methyl-5-(phosphooxymethyl)pyrimidine. Aminoimidazole ribotide + S-Adenosyl-L-methionine <=> 4-Amino-2-methyl-5-(phosphooxymethyl)pyrimidine + 5'-Deoxyadenosine + L-Methionine + Formate + CO (R03472, EC 4.1.99.17). Catalysed by phosphomethylpyrimidine synthase: thiC (I6J00_06540).
7. 4-Amino-2-methyl-5-(phosphooxymethyl)pyrimidine <=> 4-Amino-5-hydroxymethyl-2-methylpyrimidine diphosphate. Reaction R04509 (thiD), as in step 3 of module M00899.
8. 4-Amino-5-hydroxymethyl-2-methylpyrimidine diphosphate + 2-(2-Carboxy-4-methylthiazol-5-yl)ethyl phosphate <=> Thiamin monophosphate. 4-Amino-5-hydroxymethyl-2-methylpyrimidine diphosphate + 2-(2-Carboxy-4-methylthiazol-5-yl)ethyl phosphate <=> Thiamin monophosphate + Diphosphate + CO2 (R10712, EC 2.5.1.3). Catalysed by thiamine-phosphate pyrophosphorylase: I6J00_06545, thiE.
9. Thiamin monophosphate <=> Thiamin diphosphate. ATP + Thiamin monophosphate <=> ADP + Thiamin diphosphate (R00617, EC 2.7.4.16). Catalysed by thiamine-monophosphate kinase: thiL (I6J00_16900).

[De novo pyrimidine biosynthesis, glutamine (+ PRPP) => UMP (module M00051, partly present)]
1. L-Glutamine <=> Carbamoyl phosphate. 2 ATP + L-Glutamine + HCO3- + H2O <=> 2 ADP + Orthophosphate + L-Glutamate + Carbamoyl phosphate (R00575, EC 6.3.5.5). Catalysed by carbamoyl-phosphate synthase large subunit: carB (I6J00_20015); carbamoyl-phosphate synthase small subunit: carA (I6J00_08050).
2. Carbamoyl phosphate <=> N-Carbamoyl-L-aspartate. Carbamoyl phosphate + L-Aspartate <=> Orthophosphate + N-Carbamoyl-L-aspartate (R01397, EC 2.1.3.2). Catalysed by aspartate carbamoyltransferase catalytic subunit: I6J00_13540.
